One subsystem of AGORA 1.03 Haemophilus parainfluenzae T3T1, a genome-scale metabolic model of Haemophilus parainfluenzae T3T1: 180 reactions and 21 genes (part 2 of 2).

92. anteisoheptadecanoyl-CDPdiacylglycerol-serine O-phosphatidyltransferase
   CDP-1,2-dianteisoheptadecanoylglycerol (14-methyl-hexadecanoyl, anteiso-C17) + L-serine => CMP + proton + Phosphatidylserine (14-methyl-hexadecanoyl, anteiso-C17)  (cytosol)
   Genes: g.3441.peg.1696

93. anteisoheptadecanoyl-phosphatidylserine decarboxylase
   proton + Phosphatidylserine (14-methyl-hexadecanoyl, anteiso-C17) => carbon dioxide + Phosphatidylethanolamine (14-methyl-hexadecanoyl, anteiso-C17)  (cytosol)
   Genes: g.3441.peg.1450

94. isotetradecanoyl-glycerol-3-phosphate O-acyltransferase
   Glycerol 3-phosphate + proton + fa1coa,Iso-C14:0 CoA Isotetradecanoyl-CoA => 1-isotetradecanoyl-sn-glycerol 3-phosphate (12-methyl-tridecanoyl, iso-C14) + Coenzyme A  (cytosol)
   Genes: g.3441.peg.1504 or (g.3441.peg.1631 and g.3441.peg.1489)

95. isotetradecanoyl-1-acylglycerol-3-phosphate O-acyltransferase
   1-isotetradecanoyl-sn-glycerol 3-phosphate (12-methyl-tridecanoyl, iso-C14) + fa1coa,Iso-C14:0 CoA Isotetradecanoyl-CoA => Coenzyme A + proton + 1,2-diisotetradecanoyl-sn-glycerol 3-phosphate (12-methyl-tridecanoyl, iso-C14)  (cytosol)
   Genes: g.3441.peg.1955 or g.3441.peg.1899

96. isotetradecanoyl-phosphatidate cytidylyltransferase
   CTP + proton + 1,2-diisotetradecanoyl-sn-glycerol 3-phosphate (12-methyl-tridecanoyl, iso-C14) => CDP-1,2-diisotetradecanoylglycerol (12-methyl-tridecanoyl, iso-C14) + Diphosphate  (cytosol)
   Genes: g.3441.peg.1741 or g.3441.peg.179

97. isotetradecanoyl-CDPdiacylglycerolsn-glycerol-3-phosphate 3-phosphatidyltransferase
   CDP-1,2-diisotetradecanoylglycerol (12-methyl-tridecanoyl, iso-C14) + Glycerol 3-phosphate => CMP + proton + Phosphatidylglycerophosphate (12-methyltridecanoyl, iso-C14)  (cytosol)
   Genes: g.3441.peg.1011 or g.3441.peg.101

98. isotetradecanoyl-Phosphatidylglycerophosphate phosphohydrolase
   Water + Phosphatidylglycerophosphate (12-methyltridecanoyl, iso-C14) => Phosphatidylglycerol (12-methyltridecanoyl, iso-C14) + hydrogenphosphate  (cytosol)
   Genes: g.3441.peg.910 or g.3441.peg.102

99. isotetradecanoyl-CDPdiacylglycerol-serine O-phosphatidyltransferase
   CDP-1,2-diisotetradecanoylglycerol (12-methyl-tridecanoyl, iso-C14) + L-serine => CMP + proton + Phosphatidylserine (12-methyl-tridecanoyl, iso-C14)  (cytosol)
   Genes: g.3441.peg.1696

100. isotetradecanoyl-phosphatidylserine decarboxylase
   proton + Phosphatidylserine (12-methyl-tridecanoyl, iso-C14) => carbon dioxide + Phosphatidylethanolamine (12-methyl-tridecanoyl, iso-C14)  (cytosol)
   Genes: g.3441.peg.1450

101. isopentadecanoyl-glycerol-3-phosphate O-acyltransferase
   Glycerol 3-phosphate + proton + fa3coa,Iso-C15:0 CoA Isopentadecanoyl-CoA => 1-isopentadecanoyl-sn-glycerol 3-phosphate (13-methyl-tetradecanoyl, iso-C15) + Coenzyme A  (cytosol)
   Genes: g.3441.peg.1504 or (g.3441.peg.1489 and g.3441.peg.1631)

102. isopentadecanoyl-1-acylglycerol-3-phosphate O-acyltransferase
   1-isopentadecanoyl-sn-glycerol 3-phosphate (13-methyl-tetradecanoyl, iso-C15) + fa3coa,Iso-C15:0 CoA Isopentadecanoyl-CoA => Coenzyme A + proton + 1,2-diisopentadecanoyl-sn-glycerol 3-phosphate (13-methyl-tetradecanoyl, iso-C15)  (cytosol)
   Genes: g.3441.peg.1955 or g.3441.peg.1899

103. isopentadecanoyl-phosphatidate cytidylyltransferase
   CTP + proton + 1,2-diisopentadecanoyl-sn-glycerol 3-phosphate (13-methyl-tetradecanoyl, iso-C15) => CDP-1,2-diisopentadecanoylglycerol (13-methyl-tetradecanoyl, iso-C15) + Diphosphate  (cytosol)
   Genes: g.3441.peg.179 or g.3441.peg.1741

104. isopentadecanoyl-CDPdiacylglycerolsn-glycerol-3-phosphate 3-phosphatidyltransferase
   CDP-1,2-diisopentadecanoylglycerol (13-methyl-tetradecanoyl, iso-C15) + Glycerol 3-phosphate => CMP + proton + Phosphatidylglycerophosphate (13-methyltetradecanoyl, iso-C15)  (cytosol)
   Genes: g.3441.peg.101 or g.3441.peg.1011

105. isopentadecanoyl-Phosphatidylglycerophosphate phosphohydrolase
   Water + Phosphatidylglycerophosphate (13-methyltetradecanoyl, iso-C15) => Phosphatidylglycerol (13-methyltetradecanoyl, iso-C15) + hydrogenphosphate  (cytosol)
   Genes: g.3441.peg.910 or g.3441.peg.102

106. isopentadecanoyl-CDPdiacylglycerol-serine O-phosphatidyltransferase
   CDP-1,2-diisopentadecanoylglycerol (13-methyl-tetradecanoyl, iso-C15) + L-serine => CMP + proton + Phosphatidylserine (13-methyl-tetradecanoyl, iso-C15)  (cytosol)
   Genes: g.3441.peg.1696

107. isopentadecanoyl-phosphatidylserine decarboxylase
   proton + Phosphatidylserine (13-methyl-tetradecanoyl, iso-C15) => carbon dioxide + Phosphatidylethanolamine (13-methyl-tetradecanoyl, iso-C15)  (cytosol)
   Genes: g.3441.peg.1450

108. isohexadecanoyl-glycerol-3-phosphate O-acyltransferase
   Glycerol 3-phosphate + proton + fa6coa,Iso-C16:0 CoA Isohexadecanoyl-CoA => 1-isohexadecanoyl-sn-glycerol 3-phosphate (14-methyl-pentadecanoyl, iso-C16) + Coenzyme A  (cytosol)
   Genes: g.3441.peg.1504 or (g.3441.peg.1631 and g.3441.peg.1489)

109. isohexadecanoyl-1-acylglycerol-3-phosphate O-acyltransferase
   1-isohexadecanoyl-sn-glycerol 3-phosphate (14-methyl-pentadecanoyl, iso-C16) + fa6coa,Iso-C16:0 CoA Isohexadecanoyl-CoA => Coenzyme A + proton + 1,2-diisohexadecanoyl-sn-glycerol 3-phosphate (14-methyl-pentadecanoyl, iso-C16)  (cytosol)
   Genes: g.3441.peg.1955 or g.3441.peg.1899

110. isohexadecanoyl-phosphatidate cytidylyltransferase
   CTP + proton + 1,2-diisohexadecanoyl-sn-glycerol 3-phosphate (14-methyl-pentadecanoyl, iso-C16) => CDP-1,2-diisohexadecanoylglycerol (14-methyl-pentadecanoyl, iso-C16) + Diphosphate  (cytosol)
   Genes: g.3441.peg.179 or g.3441.peg.1741

111. isohexadecanoyl-CDPdiacylglycerolsn-glycerol-3-phosphate 3-phosphatidyltransferase
   CDP-1,2-diisohexadecanoylglycerol (14-methyl-pentadecanoyl, iso-C16) + Glycerol 3-phosphate => CMP + proton + Phosphatidylglycerophosphate (14-methylpentadecanoyl, iso-C16)  (cytosol)
   Genes: g.3441.peg.101 or g.3441.peg.1011

112. isohexadecanoyl-Phosphatidylglycerophosphate phosphohydrolase
   Water + Phosphatidylglycerophosphate (14-methylpentadecanoyl, iso-C16) => Phosphatidylglycerol (14-methylpentadecanoyl, iso-C16) + hydrogenphosphate  (cytosol)
   Genes: g.3441.peg.910 or g.3441.peg.102

113. isohexadecanoyl-CDPdiacylglycerol-serine O-phosphatidyltransferase
   CDP-1,2-diisohexadecanoylglycerol (14-methyl-pentadecanoyl, iso-C16) + L-serine => CMP + proton + Phosphatidylserine (14-methyl-pentadecanoyl, iso-C16)  (cytosol)
   Genes: g.3441.peg.1696

114. isohexadecanoyl-phosphatidylserine decarboxylase
   proton + Phosphatidylserine (14-methyl-pentadecanoyl, iso-C16) => carbon dioxide + Phosphatidylethanolamine (14-methyl-pentadecanoyl, iso-C16)  (cytosol)
   Genes: g.3441.peg.1450

115. isoheptadecanoyl-glycerol-3-phosphate O-acyltransferase
   Glycerol 3-phosphate + fa11coa, Iso-C17:0 CoA Isoheptadecanoyl-CoA => 1-isoheptadecanoyl-sn-glycerol 3-phosphate (15-methyl-hexadecanoyl, iso-C17) + Coenzyme A  (cytosol)
   Genes: g.3441.peg.1504 or (g.3441.peg.1631 and g.3441.peg.1489)

116. isoheptadecanoyl-1-acylglycerol-3-phosphate O-acyltransferase
   1-isoheptadecanoyl-sn-glycerol 3-phosphate (15-methyl-hexadecanoyl, iso-C17) + fa11coa, Iso-C17:0 CoA Isoheptadecanoyl-CoA => Coenzyme A + 1,2-diisoheptadecanoyl-sn-glycerol 3-phosphate (15-methyl-hexadecanoyl, iso-C17)  (cytosol)
   Genes: g.3441.peg.1899 or g.3441.peg.1955

117. isoheptadecanoyl-phosphatidate cytidylyltransferase
   CTP + proton + 1,2-diisoheptadecanoyl-sn-glycerol 3-phosphate (15-methyl-hexadecanoyl, iso-C17) => CDP-1,2-diisoheptadecanoylglycerol (15-methyl-hexadecanoyl, iso-C17) + Diphosphate  (cytosol)
   Genes: g.3441.peg.1741 or g.3441.peg.179

118. isoheptadecanoyl-CDPdiacylglycerolsn-glycerol-3-phosphate 3-phosphatidyltransferase
   CDP-1,2-diisoheptadecanoylglycerol (15-methyl-hexadecanoyl, iso-C17) + Glycerol 3-phosphate => CMP + proton + Phosphatidylglycerophosphate (15-methyl-hexadecanoyl, iso-C17)  (cytosol)
   Genes: g.3441.peg.1011 or g.3441.peg.101

119. isoheptadecanoyl-Phosphatidylglycerophosphate phosphohydrolase
   Water + Phosphatidylglycerophosphate (15-methyl-hexadecanoyl, iso-C17) => Phosphatidylglycerol (15-methyl-hexadecanoyl, iso-C17) + hydrogenphosphate  (cytosol)
   Genes: g.3441.peg.910 or g.3441.peg.102

120. isoheptadecanoyl-CDPdiacylglycerol-serine O-phosphatidyltransferase
   CDP-1,2-diisoheptadecanoylglycerol (15-methyl-hexadecanoyl, iso-C17) + L-serine => CMP + proton + Phosphatidylserine (15-methyl-hexadecanoyl, iso-C17)  (cytosol)
   Genes: g.3441.peg.1696

121. isoheptadecanoyl-phosphatidylserine decarboxylase
   proton + Phosphatidylserine (15-methyl-hexadecanoyl, iso-C17) => carbon dioxide + Phosphatidylethanolamine (15-methyl-hexadecanoyl, iso-C17)  (cytosol)
   Genes: g.3441.peg.1450

122. Glycerol-3-Phosphate Dehydrogenase (NAD), EC 1.1.1.8, 1.1.1.94
   Glycerol 3-phosphate + Nicotinamide adenine dinucleotide <=> Dihydroxyacetone phosphate + proton + Nicotinamide adenine dinucleotide - reduced  (cytosol)
   Genes: g.3441.peg.1137 or g.3441.peg.1137

123. glycerol-3-phosphate dehydrogenase (NADP), EC 1.1.1.94
   Glycerol 3-phosphate + Nicotinamide adenine dinucleotide phosphate <=> Dihydroxyacetone phosphate + proton + Nicotinamide adenine dinucleotide phosphate - reduced  (cytosol)
   Genes: g.3441.peg.1137 or g.3441.peg.1137

124. glycerol-3-phosphate dehydrogenase (ubiquinone-8)
   Glycerol 3-phosphate + Ubiquinone-8 => Dihydroxyacetone phosphate + Ubiquinol-8  (cytosol)
   Genes: unknown gene and g.3441.peg.1980

125. glycerol-3-phosphate dehydrogenase (menaquinone-8)
   Glycerol 3-phosphate + Menaquinone 8 => Dihydroxyacetone phosphate + Menaquinol 8  (cytosol)
   Genes: unknown gene and g.3441.peg.1980

126. glycerol-3-phosphate dehydrogenase (demethylmenaquinone-8), EC 1.1.99.5
   2-Demethylmenaquinone 8 + Glycerol 3-phosphate => 2-Demethylmenaquinol 8 + Dihydroxyacetone phosphate  (cytosol)
   Genes: unknown gene and g.3441.peg.1980

127. glycerol 3 phosphate dehydrogenase FAD irreversible
   Flavin adenine dinucleotide oxidized + Glycerol 3-phosphate => Dihydroxyacetone phosphate + Flavin adenine dinucleotide reduced  (cytosol)
   Genes: g.3441.peg.1980

128. Phosphatidylserine syntase (n-C14:0)
   CDP-1,2-ditetradecanoylglycerol + L-serine => CMP + proton + phosphatidylserine (ditetradecanoyl, n-C14:0)  (cytosol)
   Genes: g.3441.peg.1696

129. Phosphatidylserine decarboxylase (n-C14:0)
   proton + phosphatidylserine (ditetradecanoyl, n-C14:0) => carbon dioxide + phosphatidylethanolamine (ditetradecanoyl, n-C14:0)  (cytosol)
   Genes: g.3441.peg.1450

130. diacylglycerol kinase (n-C12:0)
   1,2-Diacyl-sn-glycerol (didodecanoyl, n-C12:0) + ATP => ADP + proton + 1,2-didodecanoyl-sn-glycerol 3-phosphate  (cytosol)
   Genes: g.3441.peg.1222

131. diacylglycerol kinase (n-C14:0)
   1,2-Diacyl-sn-glycerol (ditetradecanoyl, n-C14:0) + ATP => ADP + proton + 1,2-ditetradecanoyl-sn-glycerol 3-phosphate  (cytosol)
   Genes: g.3441.peg.1222

132. diacylglycerol kinase (n-C14:1)
   1,2-Diacyl-sn-glycerol (ditetradec-7-enoyl, n-C14:1) + ATP => ADP + proton + 1,2-ditetradec-7-enoyl-sn-glycerol 3-phosphate  (cytosol)
   Genes: g.3441.peg.1222

133. diacylglycerol kinase (n-C16:0), EC 2.7.1.107
   1,2-Diacyl-sn-glycerol (dihexadecanoyl, n-C16:0) + ATP => ADP + proton + 1,2-dihexadecanoyl-sn-glycerol 3-phosphate  (cytosol)
   Genes: g.3441.peg.1222

134. diacylglycerol kinase (n-C16:1)
   1,2-Diacyl-sn-glycerol (dihexadec-9-enoyl, n-C16:1) + ATP => ADP + proton + 1,2-dihexadec-9-enoyl-sn-glycerol 3-phosphate  (cytosol)
   Genes: g.3441.peg.1222

135. diacylglycerol kinase (n-C18:0)
   1,2-Diacyl-sn-glycerol (dioctadecanoyl, n-C18:0) + ATP => ADP + proton + 1,2-dioctadecanoyl-sn-glycerol 3-phosphate  (cytosol)
   Genes: g.3441.peg.1222

136. diacylglycerol kinase (n-C18:1)
   1,2-Diacyl-sn-glycerol (dioctadec-11-enoyl, n-C18:1) + ATP => ADP + proton + 1,2-dioctadec-11-enoyl-sn-glycerol 3-phosphate  (cytosol)
   Genes: g.3441.peg.1222

137. Glycerophosphodiester Phosphodiesterase (Glycerophosphocholine), EC 3.1.4.2, 3.1.4.46
   sn-Glycero-3-phosphocholine + Water => Choline + Glycerol 3-phosphate + proton  (cytosol)
   Genes: g.3441.peg.1098

138. anteisoheptadecanoyl-Diacylglycerol kinase
   1,2-Dianteisoheptadecanoyl-sn-glycerol + ATP => ADP + proton + 1,2-dianteisoheptadecanoyl-sn-glycerol 3-phosphate (14-methyl-hexadecanoyl, anteiso-C17)  (cytosol)
   Genes: g.3441.peg.1222

139. anteisopentadecanoyl-Diacylglycerol kinase
   1,2-Dianteisopentadecanoyl-sn-glycerol + ATP => ADP + proton + 1,2-dianteisopentadecanoyl-sn-glycerol 3-phosphate (12-methyl-tetradecanoyl, anteiso-C15)  (cytosol)
   Genes: g.3441.peg.1222

140. isoheptadecanoyl-Diacylglycerol kinase
   1,2-Diisoheptadecanoyl-sn-glycerol + ATP => ADP + proton + 1,2-diisoheptadecanoyl-sn-glycerol 3-phosphate (15-methyl-hexadecanoyl, iso-C17)  (cytosol)
   Genes: g.3441.peg.1222

141. isohexadecanoyl-Diacylglycerol kinase
   1,2-Diisohexadecanoyl-sn-glycerol + ATP => ADP + proton + 1,2-diisohexadecanoyl-sn-glycerol 3-phosphate (14-methyl-pentadecanoyl, iso-C16)  (cytosol)
   Genes: g.3441.peg.1222

142. isopentadecanoyl-Diacylglycerol kinase
   1,2-Diisopentadecanoyl-sn-glycerol + ATP => ADP + proton + 1,2-diisopentadecanoyl-sn-glycerol 3-phosphate (13-methyl-tetradecanoyl, iso-C15)  (cytosol)
   Genes: g.3441.peg.1222

143. isotetradecanoyl-Diacylglycerol kinase
   1,2-Diisotetradecanoyl-sn-glycerol + ATP => ADP + proton + 1,2-diisotetradecanoyl-sn-glycerol 3-phosphate (12-methyl-tridecanoyl, iso-C14)  (cytosol)
   Genes: g.3441.peg.1222

144. Lysophospholipase L1 (2-acylglycerophosphoethanolamine, n-C12:0)
   1-Acyl-sn-glycero-3-phosphoethanolamine (n-C12:0) + Water => laurate + sn-Glycero-3-phosphoethanolamine + proton  (cytosol)
   Genes: g.3441.peg.1915

145. Glycerophosphodiester phosphodiesterase (Glycerophosphoethanolamine), EC 3.1.4.2, 3.1.4.46
   sn-Glycero-3-phosphoethanolamine + Water => Ethanolamine + Glycerol 3-phosphate + proton  (cytosol)
   Genes: g.3441.peg.1098

146. Lysophospholipase L1 (2-acylglycerophosphoethanolamine, n-C14:0)
   1-Acyl-sn-glycero-3-phosphoethanolamine (n-C14:0) + Water => sn-Glycero-3-phosphoethanolamine + proton + tetradecanoate (n-C14:0)  (cytosol)
   Genes: g.3441.peg.1915

147. Lysophospholipase L1 (2-acylglycerophosphoethanolamine, n-C14:1)
   1-Acyl-sn-glycero-3-phosphoethanolamine (n-C14:1) + Water => sn-Glycero-3-phosphoethanolamine + proton + tetradecenoate (n-C14:1)  (cytosol)
   Genes: g.3441.peg.1915

148. Lysophospholipase L1 (2-acylglycerophosphoethanolamine, n-C16:0)
   1-Acyl-sn-glycero-3-phosphoethanolamine (n-C16:0) + Water => sn-Glycero-3-phosphoethanolamine + proton + Hexadecanoate (n-C16:0)  (cytosol)
   Genes: g.3441.peg.1915

149. Lysophospholipase L1 (2-acylglycerophosphoethanolamine, n-C16:1)
   1-Acyl-sn-glycero-3-phosphoethanolamine (n-C16:1) + Water => sn-Glycero-3-phosphoethanolamine + proton + Hexadecenoate (n-C16:1)  (cytosol)
   Genes: g.3441.peg.1915

150. Lysophospholipase L1 (2-acylglycerophosphoethanolamine, n-C18:0)
   1-Acyl-sn-glycero-3-phosphoethanolamine (n-C18:0) + Water => sn-Glycero-3-phosphoethanolamine + proton + octadecanoate (n-C18:0)  (cytosol)
   Genes: g.3441.peg.1915

151. Lysophospholipase L1 (2-acylglycerophosphoethanolamine, n-C18:1)
   1-Acyl-sn-glycero-3-phosphoethanolamine (n-C18:1) + Water => sn-Glycero-3-phosphoethanolamine + proton + octadecenoate (n-C18:1)  (cytosol)
   Genes: g.3441.peg.1915

152. Lysophospholipase L1 (2-acylglycerophosphoglycerol, n-C12:0)
   1-Acyl-sn-glycero-3-phosphoglycerol (n-C12:0) + Water => laurate + Glycerophosphoglycerol + proton  (cytosol)
   Genes: g.3441.peg.1915

153. Glycerophosphodiester phosphodiesterase (Glycerophosphoglycerol), EC 3.1.4.46
   Glycerophosphoglycerol + Water => Glycerol 3-phosphate + Glycerol + proton  (cytosol)
   Genes: g.3441.peg.1098

154. Lysophospholipase L1 (2-acylglycerophosphoglycerol, n-C14:0)
   1-Acyl-sn-glycero-3-phosphoglycerol (n-C14:0) + Water => Glycerophosphoglycerol + proton + tetradecanoate (n-C14:0)  (cytosol)
   Genes: g.3441.peg.1915

155. Lysophospholipase L1 (2-acylglycerophosphoglycerol, n-C14:1)
   1-Acyl-sn-glycero-3-phosphoglycerol (n-C14:1) + Water => Glycerophosphoglycerol + proton + tetradecenoate (n-C14:1)  (cytosol)
   Genes: g.3441.peg.1915

156. Lysophospholipase L1 (2-acylglycerophosphoglycerol, n-C16:0)
   1-Acyl-sn-glycero-3-phosphoglycerol (n-C16:0) + Water => Glycerophosphoglycerol + proton + Hexadecanoate (n-C16:0)  (cytosol)
   Genes: g.3441.peg.1915

157. Lysophospholipase L1 (2-acylglycerophosphoglycerol, n-C16:1)
   1-Acyl-sn-glycero-3-phosphoglycerol (n-C16:1) + Water => Glycerophosphoglycerol + proton + Hexadecenoate (n-C16:1)  (cytosol)
   Genes: g.3441.peg.1915

158. Lysophospholipase L1 (2-acylglycerophosphoglycerol, n-C18:0)
   1-Acyl-sn-glycero-3-phosphoglycerol (n-C18:0) + Water => Glycerophosphoglycerol + proton + octadecanoate (n-C18:0)  (cytosol)
   Genes: g.3441.peg.1915

159. Lysophospholipase L1 (2-acylglycerophosphoglycerol, n-C18:1)
   1-Acyl-sn-glycero-3-phosphoglycerol (n-C18:1) + Water => Glycerophosphoglycerol + proton + octadecenoate (n-C18:1)  (cytosol)
   Genes: g.3441.peg.1915

160. Lysophospholipase L2 (2-acylglycerophosphotidate, n-C12:0), EC 3.1.1.5
   2-dodecanoyl-sn-glycerol 3-phosphate + Water => laurate + Glycerol 3-phosphate + 2 proton  (cytosol)
   Genes: g.3441.peg.1915

161. Lysophospholipase L2 (2-acylglycerophosphotidate, n-C14:0), EC 3.1.1.5
   2-tetradecanoyl-sn-glycerol 3-phosphate + Water => Glycerol 3-phosphate + 2 proton + tetradecanoate (n-C14:0)  (cytosol)
   Genes: g.3441.peg.1915

162. Lysophospholipase L2 (2-acylglycerophosphotidate, n-C14:1), EC 3.1.1.5
   2-tetradec-7-enoyl-sn-glycerol 3-phosphate + Water => Glycerol 3-phosphate + 2 proton + tetradecenoate (n-C14:1)  (cytosol)
   Genes: g.3441.peg.1915

163. Lysophospholipase L2 (2-acylglycerophosphotidate, n-C16:0), EC 3.1.1.5
   2-hexadecanoyl-sn-glycerol 3-phosphate + Water => Glycerol 3-phosphate + 2 proton + Hexadecanoate (n-C16:0)  (cytosol)
   Genes: g.3441.peg.1915

164. Lysophospholipase L2 (2-acylglycerophosphotidate, n-C16:1)
   2-hexadec-9-enoyl-sn-glycerol 3-phosphate + Water => Glycerol 3-phosphate + 2 proton + Hexadecenoate (n-C16:1)  (cytosol)
   Genes: g.3441.peg.1915

165. Lysophospholipase L2 (2-acylglycerophosphotidate, n-C18:0), EC 3.1.1.5
   2-octadecanoyl-sn-glycerol 3-phosphate + Water => Glycerol 3-phosphate + 2 proton + octadecanoate (n-C18:0)  (cytosol)
   Genes: g.3441.peg.1915

166. Lysophospholipase L2 (2-acylglycerophosphotidate, n-C18:1)
   2-octadec-11-enoyl-sn-glycerol 3-phosphate + Water => Glycerol 3-phosphate + 2 proton + octadecenoate (n-C18:1)  (cytosol)
   Genes: g.3441.peg.1915

167. Lysophospholipase L2 (2-acylglycerophosphoethanolamine, n-C12:0)
   2-Acyl-sn-glycero-3-phosphoethanolamine (n-C12:0) + Water => laurate + sn-Glycero-3-phosphoethanolamine + proton  (cytosol)
   Genes: g.3441.peg.1915

168. Lysophospholipase L2 (2-acylglycerophosphoethanolamine, n-C14:0)
   2-Acyl-sn-glycero-3-phosphoethanolamine (n-C14:0) + Water => sn-Glycero-3-phosphoethanolamine + proton + tetradecanoate (n-C14:0)  (cytosol)
   Genes: g.3441.peg.1915

169. Lysophospholipase L2 (2-acylglycerophosphoethanolamine, n-C14:1)
   2-Acyl-sn-glycero-3-phosphoethanolamine (n-C14:1) + Water => sn-Glycero-3-phosphoethanolamine + proton + tetradecenoate (n-C14:1)  (cytosol)
   Genes: g.3441.peg.1915

170. Lysophospholipase L2 (2-acylglycerophosphoethanolamine, n-C16:0), EC 3.1.1.5
   2-Acyl-sn-glycero-3-phosphoethanolamine (n-C16:0) + Water => sn-Glycero-3-phosphoethanolamine + proton + Hexadecanoate (n-C16:0)  (cytosol)
   Genes: g.3441.peg.1915

171. Lysophospholipase L2 (2-acylglycerophosphoethanolamine, n-C16:1)
   2-Acyl-sn-glycero-3-phosphoethanolamine (n-C16:1) + Water => sn-Glycero-3-phosphoethanolamine + proton + Hexadecenoate (n-C16:1)  (cytosol)
   Genes: g.3441.peg.1915

172. Lysophospholipase L2 (2-acylglycerophosphoethanolamine, n-C18:0), EC 3.1.1.5
   2-Acyl-sn-glycero-3-phosphoethanolamine (n-C18:0) + Water => sn-Glycero-3-phosphoethanolamine + proton + octadecanoate (n-C18:0)  (cytosol)
   Genes: g.3441.peg.1915

173. Lysophospholipase L2 (2-acylglycerophosphoethanolamine, n-C18:1)
   2-Acyl-sn-glycero-3-phosphoethanolamine (n-C18:1) + Water => sn-Glycero-3-phosphoethanolamine + proton + octadecenoate (n-C18:1)  (cytosol)
   Genes: g.3441.peg.1915

174. Lysophospholipase L2 (2-acylglycerophosphoglycerol, n-C12:0)
   2-Acyl-sn-glycero-3-phosphoglycerol (n-C12:0) + Water => laurate + Glycerophosphoglycerol + proton  (cytosol)
   Genes: g.3441.peg.1915

175. Lysophospholipase L2 (2-acylglycerophosphoglycerol, n-C14:0)
   2-Acyl-sn-glycero-3-phosphoglycerol (n-C14:0) + Water => Glycerophosphoglycerol + proton + tetradecanoate (n-C14:0)  (cytosol)
   Genes: g.3441.peg.1915

176. Lysophospholipase L2 (2-acylglycerophosphoglycerol, n-C14:1)
   2-Acyl-sn-glycero-3-phosphoglycerol (n-C14:1) + Water => Glycerophosphoglycerol + proton + tetradecenoate (n-C14:1)  (cytosol)
   Genes: g.3441.peg.1915

177. Lysophospholipase L2 (2-acylglycerophosphoglycerol, n-C16:0)
   2-Acyl-sn-glycero-3-phosphoglycerol (n-C16:0) + Water => Glycerophosphoglycerol + proton + Hexadecanoate (n-C16:0)  (cytosol)
   Genes: g.3441.peg.1915

178. Lysophospholipase L2 (2-acylglycerophosphoglycerol, n-C16:1)
   2-Acyl-sn-glycero-3-phosphoglycerol (n-C16:1) + Water => Glycerophosphoglycerol + proton + Hexadecenoate (n-C16:1)  (cytosol)
   Genes: g.3441.peg.1915

179. Lysophospholipase L2 (2-acylglycerophosphoglycerol, n-C18:0)
   2-Acyl-sn-glycero-3-phosphoglycerol (n-C18:0) + Water => Glycerophosphoglycerol + proton + octadecanoate (n-C18:0)  (cytosol)
   Genes: g.3441.peg.1915

180. Lysophospholipase L2 (2-acylglycerophosphoglycerol, n-C18:1)
   2-Acyl-sn-glycero-3-phosphoglycerol (n-C18:1) + Water => Glycerophosphoglycerol + proton + octadecenoate (n-C18:1)  (cytosol)
   Genes: g.3441.peg.1915

Subsystem: Glycerophospholipid metabolism